A KEGG organism pathway
Organism: Vibrio navarrensis (Prokaryotes > Bacteria > other Gammaproteobacteria > Vibrio)
Projected from a reference pathway through KEGG orthologs, so not all of it need apply to this organism.
Only part of this genome's gene assignments is listed here.

Reactions
  Acetaldehyde => Acetyl-CoA. Acetaldehyde + CoA + NAD+ <=> Acetyl-CoA + NADH + H+ (R00228, EC 1.2.1.10). Catalysed by acetaldehyde dehydrogenase / alcohol dehydrogenase: adhE (IF132_20150).
  1-Hydroxymethylnaphthalene => 1-Naphthaldehyde. 1-Hydroxymethylnaphthalene + NAD+ <=> 1-Naphthaldehyde + NADH + H+ (R06917, EC 1.1.1.1). Catalysed by acetaldehyde dehydrogenase / alcohol dehydrogenase: adhE; alcohol dehydrogenase: yiaY (IF132_03065).
  (2-Naphthyl)methanol => 2-Naphthaldehyde. (2-Naphthyl)methanol + NAD+ <=> 2-Naphthaldehyde + NADH + H+ (R06927, EC 1.1.1.1). Catalysed by acetaldehyde dehydrogenase / alcohol dehydrogenase: adhE; alcohol dehydrogenase: yiaY.

The pathway described above: Degradation of aromatic compounds - Vibrio navarrensis
KEGG pathway vnv01220
Class: Pathway map

Microorganisms are known to be capable of degrading diverse chemical substances including man-made chemicals in the environment that are mostly aromatic compounds. This diagram illustrates combination patterns of reaction modules for biodegradation of aromatic compounds, consisting of three main types of ring dihydroxylation modules, followed by meta- or ortho-cleavage modules, together with an optional preprocessing module for converting methyl group to carboxyl group on the aromatic ring.
